One subsystem of SRR9206468.asm1 (Gibbons-Lab/2021_microbiome_course_data), a genome-scale metabolic model of an organism or community that the file does not name: 6 reactions and 7 genes.
The model file names no subsystems; reactions are grouped by the subsystem or pathway that their identifiers have in BiGG, VMH, KEGG or MetaCyc, so a group may be only a fragment of its pathway.

- Dihydroxyacetone phosphate → Methylglyoxal + Phosphate in the cytosol. Methylglyoxal synthase (EC 4.2.3.3), encoded by k141_69_29 (can also be spontaneous).
- H+ + Methylglyoxal + NADPH → Acetol cytosol + NADP+ in the cytosol. Aldose reductase (methylglyoxal) (EC 1.1.1.-), encoded by k141_112_125 or k141_133_198 or k141_8_31.
- H+ + Methylglyoxal + NADH → D-Lactaldehyde + NAD+ in the cytosol. D-Lactaldehyde:NAD+ 1-oxidoreductase (EC 1.1.1.78, 1.1.1.79), encoded by k141_112_125.
- H+ + D-Lactaldehyde + NADH ⇌ (R)-Propane-1,2-diol + NAD+ in the cytosol. Lacaldehyde reductase (R-propane-1,2-diol forming) (EC 1.1.1.77), encoded by k141_112_125 or k141_24_3.
- Reduced glutathione + Methylglyoxal → (R)-S-Lactoylglutathione in the cytosol. Lactoylglutathione lyase (EC 4.4.1.5), encoded by k141_121_4.
- H2O + (R)-S-Lactoylglutathione → Reduced glutathione + H+ + D-Lactate in the cytosol. Hydroxyacylglutathione hydrolase (EC 3.1.2.6), encoded by k141_46_56.

Genes: k141_112_125, k141_133_198, k141_8_31, k141_46_56, k141_24_3, k141_121_4, k141_69_29

Subsystem: Methylglyoxal Metabolism